Cardiolipin Biosynthesis CL(i-15:0/18:0/i-18:0/23:0) (SMP0320793)

Organism: Mus musculus
Category: Metabolite Pathway / Metabolic

Description
Cardiolipin (CL) is an important component of the inner mitochondrial membrane where it constitutes about 20% of the total lipid composition. It is essential for the optimal function of numerous enzymes that are involved in mitochondrial energy metabolism (Wikipedia). Cardiolipin biosynthesis occurs mainly in the mitochondria, but there also exists an alternative synthesis route for CDP-diacylglycerol that takes place in the endoplasmic reticulum. This second route may supplement this pathway. All membrane-localized enzymes are coloured dark green in the image. First, dihydroxyacetone phosphate (or glycerone phosphate) from glycolysis is used by the cytosolic enzyme glycerol-3-phosphate dehydrogenase [NAD(+)] to synthesize sn-glycerol 3-phosphate. Second, the mitochondrial outer membrane enzyme glycerol-3-phosphate acyltransferase esterifies an acyl-group to the sn-1 position of sn-glycerol 3-phosphate to form 1-acyl-sn-glycerol 3-phosphate (lysophosphatidic acid or LPA). Third, the enzyme 1-acyl-sn-glycerol-3-phosphate acyltransferase converts LPA into phosphatidic acid (PA or 1,2-diacyl-sn-glycerol 3-phosphate) by esterifying an acyl-group to the sn-2 position of the glycerol backbone. PA is then transferred to the inner mitochondrial membrane to continue cardiolipin synthesis. Fourth, magnesium-dependent phosphatidate cytidylyltransferase catalyzes the conversion of PA into CDP-diacylglycerol. Fifth, CDP-diacylglycerol--glycerol-3-phosphate 3-phosphatidyltransferase synthesizes phosphatidylglycerophosphate (PGP). Sixth, phosphatidylglycerophosphatase and protein-tyrosine phosphatase dephosphorylates PGP to form phosphatidylglycerol (PG). Last, cardiolipin synthase catalyzes the synthesis of cardiolipin by transferring a phosphatidyl group from a second CDP-diacylglycerol to PG. It requires a divalent metal cation cofactor.

Reactions among these elements
1. Dihydroxyacetone phosphate + NADH => Glycerol 3-phosphate + NAD; catalyst: Glycerol-3-phosphate dehydrogenase [NAD(+)], cytoplasmic (Gpd1)
2. Isopentadecanoyl-CoA + Glycerol 3-phosphate => Coenzyme A + LysoPA(i-15:0/0:0); catalyst: Glycerol-3-phosphate acyltransferase

Proteins
Glycerol-3-phosphate dehydrogenase [NAD(+)], cytoplasmic (Gpd1, P13707); Glycerol-3-phosphate dehydrogenase [NAD(+)], cytoplasmic (Gpd1, Q5DTS5); 1-Acyl-sn-glycerol-3-phosphate acyltransferase epsilon (Agpat5, Q9D1E8); 1-acyl-sn-glycerol-3-phosphate acyltransferase epsilon (Agpat5, Q8CGN6); Phosphatidate cytidylyltransferase 2 (Cds2, Q99L43); Phosphatidate cytidylyltransferase 2 (Cds2, Q6NSU1); CDP-diacylglycerol--glycerol-3-phosphate 3-phosphatidyltransferase, mitochondrial (Pgs1, Q8BHF7); CDP-diacylglycerol--glycerol-3-phosphate 3-phosphatidyltransferase, mitochondrial (Pgs1, Q8R4R7); Phosphatidylglycerophosphatase and protein-tyrosine phosphatase 1 (Ptpmt1, Q66GT5); Phosphatidylglycerophosphatase and protein-tyrosine phosphatase 1 (Ptpmt1, Q9D622); Glycerol-3-phosphate acyltransferase; Cardiolipin synthase

Genes in the diagram
Gpam, Crls1

Metabolites
Coenzyme A; Cytidine monophosphate; Cytidine triphosphate; Dihydroxyacetone phosphate; Glycerol 3-phosphate; Hydrogen Ion; Isopentadecanoyl-CoA; LysoPA(i-15:0/0:0); NAD; NADH; PA(i-15:0/18:0); PG(16:0/16:0); Phosphate; Pyrophosphate; Stearoyl-CoA; Water

References
PMID 3027100, PMID 3755721, PMID 3015943, PMID 1721057, PMID 16682971, PMID 16141072